523796.83 (emmamglass/PATHGENN): Purine metabolism
Organism: Staphylococcus aureus subsp. aureus ST398
80 reactions and 75 genes.
The model file names no subsystems; reactions are grouped by the subsystem or pathway that their identifiers have in BiGG, VMH, KEGG or MetaCyc, so a group may be only a fragment of its pathway.
Gene identifiers with a prefix, such as sala:ESZ53_13140, appear to be sequence matches in KEGG and can belong to other species.

- XTP + H2O => XMP + PPi + 2 H+ in the cytosol. XTP pyrophosphohydrolase (EC 3.6.1.-, 3.6.1.19, 3.6.1.66), encoded by sala:ESZ53_13140 or sud:ST398NM01_1147.
- ATP + NH3 + XMP => PPi + AMP + 3 H+ + GMP in the cytosol. Gmp Synthetase (EC 6.3.4.1, 6.3.5.2), encoded by lsz:JCM16776_0247 or sam:MW0367 or cpau:EHF44_13365.
- ATP + H+ + GMP <=> ADP + GDP in the cytosol. Guanylate Kinase (EC 2.7.4.8), encoded by sar:SAR1185.
- H2O + GMP <=> Phosphate + Guanosine in the cytosol. 5'-AMP nucleotidase (EC 3.1.3.5), encoded by chry:CEY12_02505 or smus:C7J88_06165 or sdp:NCTC12225_02140.
- H2O + Guanosine <=> Guanine + beta-D-Ribofuranose in the cytosol. Guanosine ribohydrolase (EC 3.2.2.1), encoded by sje:AAV35_000745 or sud:ST398NM01_2334.
- Guanine + PRPP => PPi + H+ + GMP in the cytosol. Diphosphate 5-Phospho-Alpha-D-Ribosyltransferase (EC 2.4.2.22, 2.4.2.7, 2.4.2.8), encoded by sud:ST398NM01_0465 or syf:Synpcc7942_2454 or esg:EsVE80_15250 or sau:SA1461 or sug:SAPIG0576.
- NADPH + 2 H+ + GMP => NADP + NH3 + IMP in the cytosol. Inosine-5'-Phosphate:Nadp+ Oxidoreductase (Aminating) (EC 1.6.6.8, 1.7.1.7), encoded by sac:SACOL1371.
- H2O + IMP <=> Inosine + Phosphate in the cytosol. 5'-AMP nucleotidase (EC 3.1.3.5, 3.1.3.99), encoded by chry:CEY12_02505 or smus:C7J88_06165 or sdp:NCTC12225_02140.
- H2O + Inosine <=> HYXN + beta-D-Ribofuranose in the cytosol. Inosinase (EC 3.2.2.1, 3.2.2.2), encoded by sje:AAV35_000745 or sud:ST398NM01_2334.
- HYXN + Ribose 1-phosphate => Phosphate + Inosine in the cytosol. Inosine:Phosphate Alpha-D-Ribosyltransferase (EC 2.4.2.1, 2.4.2.15), encoded by sau:SA1940 or sau:SA0131.
- HYXN + deoxyribose-1-phosphate => Deoxyinosine + Phosphate in the cytosol. Deoxyinosine:orthophosphate ribosyltransferase (EC 2.4.2.1, 2.4.2.4), encoded by sau:SA1940 or sau:SA0131.
- PRPP + HYXN => PPi + H+ + IMP in the cytosol. Hypoxanthine Phosphoribosyltransferase (EC 2.4.2.8), encoded by sug:SAPIG0576.
- GTP + L-Aspartate + IMP => Phosphate + GDP + 2 H+ + Adenylosuccinate in the cytosol. ADENYLOSUCCINATE-SYNTHASE-RXN (EC 6.3.4.4), encoded by sau:SA0016.
- Adenylosuccinate <=> AMP + Fumarate in the cytosol. 6-N-(1,2-dicarboxyethyl)AMP AMP-lyase (EC 4.3.2.2), encoded by sau:SA1724.
- SAICAR <=> Fumarate + AICAR in the cytosol. 6-N-(1,2-Dicarboxyethyl)Amp Amp-Lyase (EC 4.3.2.2), encoded by sau:SA1724.
- 10-Formyltetrahydrofolate + AICAR <=> FAICAR + Tetrahydrofolate in the cytosol. 10-Formyltetrahydrofolate:5'-phosphoribosyl-5-amino-4- (EC 2.1.2.3), encoded by sud:ST398NM01_1071.
- 10-Formyltetrahydrofolate + GAR <=> H+ + Tetrahydrofolate + N-Formyl-GAR in the cytosol. Phosphoribosylglycinamide Formyltransferase (EC 2.1.2.2), encoded by sud:ST398NM01_1070.
- H2O + ATP + L-Glutamine + N-Formyl-GAR => 5'-Phosphoribosylformylglycinamidine + ADP + Phosphate + L-Glutamate + H+ in the cytosol. Phosphoribosylformylglycinamidine Synthase (EC 6.3.5.3), encoded by taci:TDSAC_1210 or tnr:Thena_1233.
- ATP + 5'-Phosphoribosylformylglycinamidine <=> AIR + ADP + Phosphate + H+ in the cytosol. Phosphoribosylformylglycinamidine Cyclo-Ligase (EC 6.3.3.1), encoded by sud:ST398NM01_1069.
- ATP + H2CO3 + AIR => 5-phosphoribosyl-5-carboxyaminoimidazole + ADP + Phosphate + 2 H+ in the cytosol. 5-Amino-1-(5-Phospho-D-Ribosyl)Imidazole:Carbon-Dioxide Ligase (Adp-Forming) (EC 6.3.4.18), encoded by sud:ST398NM01_1063.
- FAICAR => H2O + IMP in the cytosol. IMP 1,2-hydrolase (decyclizing) (EC 2.1.2.3, 3.5.4.10), encoded by sud:ST398NM01_1071.
- H2O + NAD + IMP <=> NADH + H+ + XMP in the cytosol. IMP dehydrogenase (EC 1.1.1.205), encoded by sau:SA0375 or bzg:C4H11_10405.
- H2O + ATP + L-Glutamine + XMP => PPi + AMP + L-Glutamate + 3 H+ + GMP in the cytosol. GMP synthase (EC 6.3.5.2), encoded by lsz:JCM16776_0247 or sam:MW0367 or cpau:EHF44_13365.
- H2O + XMP => Xanthosine + Phosphate in the cytosol. Xanthosine 5'-Phosphate Phosphohydrolase (EC 3.1.3.5), encoded by chry:CEY12_02505 or smus:C7J88_06165 or sdp:NCTC12225_02140.
- H2O + Xanthosine <=> D-Ribose + XAN in the cytosol. RXN0-363 (EC 3.2.2.1, 3.2.2.8), encoded by sje:AAV35_000745 or sud:ST398NM01_2334.
- PRPP + XAN => PPi + H+ + XMP in the cytosol. Xmp:Pyrophosphate Phosphoribosyltransferase (EC 2.4.2.22, 2.4.2.8), encoded by sud:ST398NM01_0465 or esg:EsVE80_15250 or sug:SAPIG0576.
- XAN + Ribose 1-phosphate => Phosphate + Xanthosine in the cytosol. Xanthosine:Orthophosphate Ribosyltransferase (EC 2.4.2.-, 2.4.2.1), encoded by sau:SA1940 or sau:SA0131.
- H2O + Adenosine <=> Adenine + beta-D-Ribofuranose in the cytosol. N-Ribosyladenine Ribohydrolase (EC 3.2.2.1, 3.2.2.7), encoded by sje:AAV35_000745 or sud:ST398NM01_2334.
- Adenine + PRPP => PPi + AMP + H+ in the cytosol. ADENPRIBOSYLTRAN-RXN (EC 2.4.2.7, 2.4.2.8), encoded by syf:Synpcc7942_2454 or sau:SA1461 or sug:SAPIG0576.
- Phosphate + Adenosine <=> Adenine + Ribose 1-phosphate in the cytosol. Purine Nucleoside Phosphorylase (EC 2.4.2.1), encoded by sau:SA1940 or sau:SA0131.
- Adenine + deoxyribose-1-phosphate => Phosphate + Deoxyadenosine in the cytosol. Deoxyadenosine:orthophosphate ribosyltransferase (EC 2.4.2.1), encoded by sau:SA1940 or sau:SA0131.
- ATP + Deoxyadenosine <=> ADP + H+ + dAMP in the cytosol. ATP:deoxyadenosine 5'-phosphotransferase (EC 2.7.1.76), encoded by sud:ST398NM01_0631.
- dAMP + H2O => Deoxyadenosine + Phosphate in the cytosol. 2'-Deoxyadenosine 5'-monophosphate phosphohydrolase (EC 3.1.3.5), encoded by chry:CEY12_02505 or msq:BKP64_14525 or smus:C7J88_06165 or sdp:NCTC12225_02140.
- ATP + H+ + dAMP <=> ADP + dADP in the cytosol. Atp:Damp Phosphotransferase (EC 2.7.4.11, 2.7.4.3), encoded by sau:SA2027.
- ADP + trdrd <=> dADP + H2O + trdox in the cytosol. 2'-Deoxyadenosine 5'-diphosphate:oxidized-thioredoxin (EC 1.17.4.1), encoded by sam:MW0693 or sau:SA0687 or pzi:CWO85_01355.
- Phosphoenolpyruvate + H+ + dADP <=> dATP + Pyruvate in the cytosol. dATP:pyruvate 2-O-phosphotransferase (EC 2.7.1.40), encoded by sud:ST398NM01_1751.
- GDP + Phosphoenolpyruvate + H+ <=> Pyruvate + GTP in the cytosol. GTP:pyruvate 2-O-phosphotransferase (EC 2.7.1.40), encoded by sud:ST398NM01_1751.
- Phosphoenolpyruvate + H+ + dGDP <=> Pyruvate + dGTP in the cytosol. dATP:pyruvate O2-phosphotransferase (EC 2.7.1.40), encoded by sud:ST398NM01_1751.
- dGTP + H2O => dGMP + PPi + 2 H+ in the cytosol. 2'-Deoxyguanosine 5'-triphosphate diphosphohydrolase (EC 3.6.1.-, 3.6.1.19), encoded by sala:ESZ53_13140 or sud:ST398NM01_1147.
- ATP + H+ + dGMP <=> ADP + dGDP in the cytosol. Dgmp Phosphotransferase (EC 2.7.4.12, 2.7.4.8), encoded by sar:SAR1185.
- GDP + trdrd <=> dGDP + H2O + trdox in the cytosol. 2'-Deoxyguanosine 5'-diphosphate:oxidized-thioredoxin (EC 1.17.4.1), encoded by sam:MW0693 or sau:SA0687 or pzi:CWO85_01355.
- ATP + dGDP <=> ADP + dGTP in the cytosol. Dgdp Phosphotransferase (EC 2.7.4.6), encoded by sau:SA1301.
- H2O + dGMP => Deoxyguanosine + Phosphate in the cytosol. 2'-Deoxyguanosine 5'-monophosphate phosphohydrolase (EC 3.1.3.5), encoded by chry:CEY12_02505 or msq:BKP64_14525 or smus:C7J88_06165 or sdp:NCTC12225_02140.
- ATP + Deoxyguanosine <=> ADP + H+ + dGMP in the cytosol. ATP:deoxyguanosine 5'-phosphotransferase (EC 2.7.1.113), encoded by sug:SAPIG0632.
- ATP + dADP <=> ADP + dATP in the cytosol. Dadp Phosphotransferase (EC 2.7.4.6), encoded by sau:SA1301.
- Guanine + Ribose 1-phosphate => Phosphate + Guanosine in the cytosol. Purine Nucleoside Phosphorylase (EC 2.4.2.1, 2.4.2.15), encoded by sau:SA1940 or sau:SA0131.
- Guanine + deoxyribose-1-phosphate => Phosphate + Deoxyguanosine in the cytosol. Deoxyguanosine:orthophosphate ribosyltransferase (EC 2.4.2.1, 2.4.2.4), encoded by sau:SA1940 or sau:SA0131.
- GTP + H2O => GMP + PPi + 2 H+ in the cytosol. GTP diphosphohydrolase (diphosphate-forming) (EC 3.6.1.19, 3.6.1.8), encoded by sala:ESZ53_13140 or sud:ST398NM01_1147.
- ATP => cAMP + PPi + H+ in the cytosol. Adenylate Cyclase, Nucleus (EC 4.6.1.1), encoded by lbo:LBWT_16550 or ter:Tery_3412 or apm:HIMB5_00008340 or aba:Acid345_2395 or fre:Franean1_6440 or lfs:HFV01_24045 or bof:FQV39_14725.
- H2O + cAMP => AMP + H+ in the cytosol. Adenosine 3',5'-Phosphate 5'-Nucleotidohydrolase, Nucleus (EC 3.1.4.17, 3.1.4.53), encoded by pman:OU5_2961 or ccoh:SAMEA4530647_0482.
- GTP => cGMP + PPi + H+ in the cytosol. Guanylate Cyclase, Nucleus (EC 4.6.1.1, 4.6.1.2), encoded by lbo:LBWT_16550 or ter:Tery_3412 or apm:HIMB5_00008340 or aba:Acid345_2395 or fre:Franean1_6440 or lfs:HFV01_24045 or bof:FQV39_14725.
- ATP + GTP <=> Guanosine 5'-triphosphate,3'-diphosphate + AMP + 2 H+ in the cytosol. Gtp Diphosphokinase (EC 2.7.6.5), encoded by sau:SA0864 or sar:SAR1714 or sau:SA2297.
- H2O + Guanosine 5'-triphosphate,3'-diphosphate => Phosphate + H+ + Guanosine 3',5'-bis(diphosphate) in the cytosol. Guanosine-5'-Triphosphate,3'-Diphosphate Pyrophosphatase (EC 3.6.1.11, 3.6.1.40), encoded by tav:G4V39_10830.
- Guanosine 3',5'-bis(diphosphate) + H2O => PPi + GDP in the cytosol. Guanosine-3',5'-bis(diphosphate) 3'-pyrophosphohydrolase (EC 3.1.7.2), encoded by sar:SAR1714.
- 5-Amino-4-imidazolecarboxyamide + PRPP => AICAR + PPi + H+ in the cytosol. 1-(5'-Phosphoribosyl)-5-Amino-4-Imidazolecarboxamide:Pyrophosphate Phosphoribosyltransferase (EC 2.4.2.7), encoded by syf:Synpcc7942_2454 or sau:SA1461.
- 2',3'-Cyclic GMP + H2O <=> Gp + H+ in the cytosol. 2',3'-Cyclic GMP 3'-nucleotidohydrolase (EC 3.1.4.16), encoded by skl:C7J89_10895 or sud:ST398NM01_0159 or smus:C7J88_06165.
- H2O + Gp => Guanosine + Phosphate in the cytosol. 3'-nucleotidase (GMP) (EC 3.1.3.6), encoded by skl:C7J89_10895 or sud:ST398NM01_0159 or smus:C7J88_06165.
- 2',3'-Cyclic AMP + H2O <=> 3'-AMP + H+ in the cytosol. 2',3'-Cyclic AMP 3'-nucleotidohydrolase (EC 3.1.4.16), encoded by skl:C7J89_10895 or sud:ST398NM01_0159 or smus:C7J88_06165.
- H2O + 3'-AMP => Adenosine + Phosphate in the cytosol. 3'-Adenosine monophosphate phosphohydrolase (EC 3.1.3.6), encoded by skl:C7J89_10895 or sud:ST398NM01_0159 or smus:C7J88_06165.
- ATP + Adenosine => ADP + AMP + H+ in the cytosol. ADENOSINE-KINASE-RXN (EC 2.7.1.20, 2.7.1.74), encoded by sud:ST398NM01_0631.
- H2O + AMP => Phosphate + Adenosine in the cytosol. 5'-Nucleotidase (EC 3.1.3.5), encoded by chry:CEY12_02505 or smus:C7J88_06165 or sdp:NCTC12225_02140.
- H2O + ATP => ADP + Phosphate + H+ in the cytosol. 3.6.4.9-RXN (EC 3.6.1.15, 3.6.1.3, 3.6.1.5), encoded by sud:ST398NM01_2608 or mmh:Mmah_1006 or abra:BN85309200 or gsa:FOC50_02905 or aaxa:NCTC10138_00241.
- ATP + AMP + H+ <=> 2 ADP in the cytosol. Adenylokinase (EC 2.7.4.3), encoded by sau:SA2027.
- ADP + 2 H+ + Carbamoylphosphate => ATP + CO2 + NH3 in the cytosol. ATP:carbamate phosphotransferase (EC 2.7.2.2), encoded by suu:M013TW_2613 or sug:SAPIG1164.
- IDP + ATP <=> ADP + ITP in the cytosol. ATP:IDP phosphotransferase (EC 2.7.4.6), encoded by sau:SA1301.
- ITP + H2O => IMP + PPi + 2 H+ in the cytosol. Inosine 5'-triphosphate pyrophosphohydrolase (EC 3.6.1.-, 3.6.1.19, 3.6.1.8), encoded by sala:ESZ53_13140 or sud:ST398NM01_1147.
- =>. ATP:ADP phosphatransferase, encoded by sau:SA1301. Closed in the default model.
- ATP + GDP <=> ADP + GTP in the cytosol. Gdp Phosphotransferase (EC 2.7.4.6), encoded by sau:SA1301.
- dIDP + ATP <=> dITP + ADP in the cytosol. Atp:Didp Phosphotransferase (EC 2.7.4.6), encoded by sau:SA1301.
- dITP + H2O => dIMP + PPi + 2 H+ in the cytosol. 2'-Deoxyinosine-5'-triphosphate pyrophosphohydrolase (EC 3.6.1.-, 3.6.1.19), encoded by sala:ESZ53_13140 or sud:ST398NM01_1147.
- APS + ATP => AppppA + Sulfate + H+ in the cytosol. APS:ATP adenylyltransferase (EC 2.7.7.53), encoded by mmal:CKJ54_13250.
- ATP + ADP => Phosphate + H+ + AppppA in the cytosol. ADP:ATP adenylyltransferase (EC 2.7.7.53), encoded by mmal:CKJ54_13250.
- Urate + NADH + O2 + H+ => 5-Hydroxyisourate + H2O + NAD in the cytosol. Urate,Nadh:Oxygen Oxidoreductase (5-Hydroxyisourate Forming) (EC 1.14.13.113), encoded by kgy:EHF36_08190 or rst:ATY39_11355.
- ADPribose + H2O => AMP + 2 H+ + ribose-5-phosphate in the cytosol. Adp-Ribose Pyrophosphatase (EC 3.6.1.-, 3.6.1.13, 3.6.1.21), encoded by sug:SAPIG1565 or ans:ArsFIN_06650.
- PPi + APS => ATP + Sulfate in the cytosol. Sulfate Adenylyltransferase (EC 2.7.7.4), encoded by aoz:HUE56_19560 or aeh:Mlg_1260 or pcay:FRD00_13355 or bju:BJ6T_83700 or gur:Gura_3828 or pmob:HG718_01310.
- ATP + APS <=> 3-phosphoadenylylsulfate + ADP + H+ in the cytosol. Adenylylsulfate Kinase (EC 2.7.1.25), encoded by aoz:HUE56_19560 or pcay:FRD00_13355 or bju:BJ6T_83700 or gur:Gura_3828 or pmob:HG718_01310.
- 5'-Phosphoribosyl-4-carboxy-5-aminoimidazole + ATP + L-Aspartate => ADP + Phosphate + 2 H+ + SAICAR in the cytosol. Phosphoribosylaminoimidazole-Succinocarboxamide Synthetase (EC 6.3.2.6), encoded by sud:ST398NM01_1064.
- 5'-Phosphoribosyl-4-carboxy-5-aminoimidazole => 5-phosphoribosyl-5-carboxyaminoimidazole + H+ in the cytosol. 5-carboxyamino-1-(5-phospho-D-ribosyl)imidazole carboxymutase (EC 5.4.99.18), encoded by sug:SAPIG1062.
- H2O + L-Glutamine + PRPP => PPi + L-Glutamate + H+ + 5-Phosphoribosylamine in the cytosol. Glutamine Ribosylpyrophosphate 5-Phosphate Amidotransferase (EC 2.4.2.14), encoded by sud:ST398NM01_1068.
- 5-Phosphoribosylamine + ATP + Glycine => GAR + ADP + Phosphate + H+ in the cytosol. Phosphoribosylglycinamide Synthetase (EC 6.3.4.13), encoded by sud:ST398NM01_1072.

Genes: sala:ESZ53_13140, sud:ST398NM01_1147, sud:ST398NM01_0465, esg:EsVE80_15250, sug:SAPIG0576, syf:Synpcc7942_2454, sau:SA1461, sam:MW0693, sau:SA0687, pzi:CWO85_01355, lbo:LBWT_16550, ter:Tery_3412, apm:HIMB5_00008340, aba:Acid345_2395, fre:Franean1_6440, lfs:HFV01_24045, bof:FQV39_14725, sau:SA0864, sar:SAR1714, sau:SA2297, lsz:JCM16776_0247, sam:MW0367, cpau:EHF44_13365, skl:C7J89_10895, sud:ST398NM01_0159, smus:C7J88_06165, sar:SAR1185, chry:CEY12_02505, sdp:NCTC12225_02140, msq:BKP64_14525, sud:ST398NM01_2608, mmh:Mmah_1006, abra:BN85309200, gsa:FOC50_02905, aaxa:NCTC10138_00241, sau:SA2027, suu:M013TW_2613, sug:SAPIG1164, sud:ST398NM01_1751, sud:ST398NM01_1071, pman:OU5_2961, ccoh:SAMEA4530647_0482, sac:SACOL1371, sud:ST398NM01_1072, sau:SA1724, sje:AAV35_000745, sud:ST398NM01_2334, sud:ST398NM01_1070, sau:SA1301, mmal:CKJ54_13250, sug:SAPIG0632, taci:TDSAC_1210, tnr:Thena_1233, kgy:EHF36_08190, rst:ATY39_11355, sug:SAPIG1565, ans:ArsFIN_06650, sau:SA0016, aoz:HUE56_19560, aeh:Mlg_1260, pcay:FRD00_13355, bju:BJ6T_83700, gur:Gura_3828, pmob:HG718_01310, sud:ST398NM01_1064, sud:ST398NM01_0631, sud:ST398NM01_1069, sug:SAPIG1062, sau:SA0375, bzg:C4H11_10405, sau:SA1940, sau:SA0131, sud:ST398NM01_1063, tav:G4V39_10830, sud:ST398NM01_1068